Metabolic pathways - Citrobacter youngae (part 1 of 10)
KEGG pathway cyo01100
Organism: Citrobacter youngae (Prokaryotes > Bacteria > Enterobacteria > Citrobacter)
Projected from a reference pathway through KEGG orthologs, so not all of it need apply to this organism.
Class: Pathway map

## Fatty acid biosynthesis, elongation (module M00083, complete in this genome)
Step 1: Acetyl-[acyl-carrier protein] + Malonyl-[acyl-carrier protein] <=> Acetoacetyl-[acp]. Acetyl-[acyl-carrier protein] + Malonyl-[acyl-carrier protein] <=> Acetoacetyl-[acp] + CO2 + Acyl-carrier protein (R04355, EC 2.3.1.179, 2.3.1.41). Catalysed by 3-oxoacyl-[acyl-carrier-protein] synthase I: CD187_07520; 3-oxoacyl-[acyl-carrier-protein] synthase II: CD187_14455.
Step 2: Acetoacetyl-[acp] <=> (3R)-3-Hydroxybutanoyl-[acyl-carrier protein]. (3R)-3-Hydroxybutanoyl-[acyl-carrier protein] + NADP+ <=> Acetoacetyl-[acp] + NADPH + H+ (R04533, EC 1.1.1.100). Catalysed by 3-oxoacyl-[acyl-carrier protein] reductase: fabG (CD187_14465).
Step 3: (3R)-3-Hydroxybutanoyl-[acyl-carrier protein] <=> But-2-enoyl-[acyl-carrier protein]. (3R)-3-Hydroxybutanoyl-[acyl-carrier protein] <=> But-2-enoyl-[acyl-carrier protein] + H2O (R04428, EC 4.2.1.59). Catalysed by 3-hydroxyacyl-[acyl-carrier protein] dehydratase / trans-2-decenoyl-[acyl-carrier protein] isomerase: CD187_15070; 3-hydroxyacyl-[acyl-carrier-protein] dehydratase: fabZ (CD187_19585).
Step 4: But-2-enoyl-[acyl-carrier protein] <=> Butyryl-[acp]. Butyryl-[acp] + NAD+ <=> But-2-enoyl-[acyl-carrier protein] + NADH + H+ (R04429, EC 1.3.1.9). Catalysed by enoyl-[acyl-carrier protein] reductase I: CD187_11005; enoyl-[acyl-carrier protein] reductase / trans-2-enoyl-CoA reductase (NAD+): CD187_23885. Alternatively: Butyryl-[acp] + NADP+ <=> But-2-enoyl-[acyl-carrier protein] + NADPH + H+ (R04430, EC 1.3.1.10). Catalysed by enoyl-[acyl-carrier protein] reductase I: CD187_11005.
Step 5: Butyryl-[acp] + Malonyl-[acyl-carrier protein] <=> 3-Oxohexanoyl-[acp]. Butyryl-[acp] + Malonyl-[acyl-carrier protein] <=> 3-Oxohexanoyl-[acp] + CO2 + Acyl-carrier protein (R04952, EC 2.3.1.179, 2.3.1.41). Catalysed by 3-oxoacyl-[acyl-carrier-protein] synthase I: CD187_07520; 3-oxoacyl-[acyl-carrier-protein] synthase II: CD187_14455.
Step 6: 3-Oxohexanoyl-[acp] <=> (3R)-3-Hydroxyhexanoyl-[acyl-carrier protein]. (3R)-3-Hydroxyhexanoyl-[acyl-carrier protein] + NADP+ <=> 3-Oxohexanoyl-[acp] + NADPH + H+ (R04953, EC 1.1.1.100). Catalysed by 3-oxoacyl-[acyl-carrier protein] reductase: fabG.
Step 7: (3R)-3-Hydroxyhexanoyl-[acyl-carrier protein] <=> trans-Hex-2-enoyl-[acp]. (3R)-3-Hydroxyhexanoyl-[acyl-carrier protein] <=> trans-Hex-2-enoyl-[acp] + H2O (R04954, EC 4.2.1.59). Catalysed by 3-hydroxyacyl-[acyl-carrier protein] dehydratase / trans-2-decenoyl-[acyl-carrier protein] isomerase: CD187_15070; 3-hydroxyacyl-[acyl-carrier-protein] dehydratase: fabZ.
Step 8: trans-Hex-2-enoyl-[acp] <=> Hexanoyl-[acp]. Hexanoyl-[acp] + NAD+ <=> trans-Hex-2-enoyl-[acp] + NADH + H+ (R04955, EC 1.3.1.9). Catalysed by enoyl-[acyl-carrier protein] reductase I: CD187_11005; enoyl-[acyl-carrier protein] reductase / trans-2-enoyl-CoA reductase (NAD+): CD187_23885. Alternatively: Hexanoyl-[acp] + NADP+ <=> trans-Hex-2-enoyl-[acp] + NADPH + H+ (R04956, EC 1.3.1.10). Catalysed by enoyl-[acyl-carrier protein] reductase I: CD187_11005.
Step 9: Hexanoyl-[acp] + Malonyl-[acyl-carrier protein] <=> 3-Oxooctanoyl-[acp]. Hexanoyl-[acp] + Malonyl-[acyl-carrier protein] <=> 3-Oxooctanoyl-[acp] + CO2 + Acyl-carrier protein (R04957, EC 2.3.1.179, 2.3.1.41). Catalysed by 3-oxoacyl-[acyl-carrier-protein] synthase I: CD187_07520; 3-oxoacyl-[acyl-carrier-protein] synthase II: CD187_14455.
Step 10: 3-Oxooctanoyl-[acp] <=> (3R)-3-Hydroxyoctanoyl-[acyl-carrier protein]. (3R)-3-Hydroxyoctanoyl-[acyl-carrier protein] + NADP+ <=> 3-Oxooctanoyl-[acp] + NADPH + H+ (R04536, EC 1.1.1.100). Catalysed by 3-oxoacyl-[acyl-carrier protein] reductase: fabG.
Step 11: (3R)-3-Hydroxyoctanoyl-[acyl-carrier protein] <=> trans-Oct-2-enoyl-[acp]. (3R)-3-Hydroxyoctanoyl-[acyl-carrier protein] <=> trans-Oct-2-enoyl-[acp] + H2O (R04537, EC 4.2.1.59). Catalysed by 3-hydroxyacyl-[acyl-carrier protein] dehydratase / trans-2-decenoyl-[acyl-carrier protein] isomerase: CD187_15070; 3-hydroxyacyl-[acyl-carrier-protein] dehydratase: fabZ.
Step 12: trans-Oct-2-enoyl-[acp] <=> Octanoyl-[acp]. Octanoyl-[acp] + NAD+ <=> trans-Oct-2-enoyl-[acp] + NADH + H+ (R04958, EC 1.3.1.9). Catalysed by enoyl-[acyl-carrier protein] reductase I: CD187_11005; enoyl-[acyl-carrier protein] reductase / trans-2-enoyl-CoA reductase (NAD+): CD187_23885. Alternatively: Octanoyl-[acp] + NADP+ <=> trans-Oct-2-enoyl-[acp] + NADPH + H+ (R04959, EC 1.3.1.10). Catalysed by enoyl-[acyl-carrier protein] reductase I: CD187_11005.
Step 13: Octanoyl-[acp] + Malonyl-[acyl-carrier protein] <=> 3-Oxodecanoyl-[acp]. Octanoyl-[acp] + Malonyl-[acyl-carrier protein] <=> 3-Oxodecanoyl-[acp] + CO2 + Acyl-carrier protein (R04960, EC 2.3.1.179, 2.3.1.41). Catalysed by 3-oxoacyl-[acyl-carrier-protein] synthase I: CD187_07520; 3-oxoacyl-[acyl-carrier-protein] synthase II: CD187_14455.
Step 14: 3-Oxodecanoyl-[acp] <=> (3R)-3-Hydroxydecanoyl-[acyl-carrier protein]. (3R)-3-Hydroxydecanoyl-[acyl-carrier protein] + NADP+ <=> 3-Oxodecanoyl-[acp] + NADPH (R04534, EC 1.1.1.100). Catalysed by 3-oxoacyl-[acyl-carrier protein] reductase: fabG.
Step 15: (3R)-3-Hydroxydecanoyl-[acyl-carrier protein] <=> trans-Dec-2-enoyl-[acp]. (3R)-3-Hydroxydecanoyl-[acyl-carrier protein] <=> trans-Dec-2-enoyl-[acp] + H2O (R04535, EC 4.2.1.59). Catalysed by 3-hydroxyacyl-[acyl-carrier protein] dehydratase / trans-2-decenoyl-[acyl-carrier protein] isomerase: CD187_15070; 3-hydroxyacyl-[acyl-carrier-protein] dehydratase: fabZ.
Step 16: trans-Dec-2-enoyl-[acp] <=> Decanoyl-[acp]. Decanoyl-[acp] + NAD+ <=> trans-Dec-2-enoyl-[acp] + NADH + H+ (R04961, EC 1.3.1.9). Catalysed by enoyl-[acyl-carrier protein] reductase I: CD187_11005; enoyl-[acyl-carrier protein] reductase / trans-2-enoyl-CoA reductase (NAD+): CD187_23885. Alternatively: Decanoyl-[acp] + NADP+ <=> trans-Dec-2-enoyl-[acp] + NADPH + H+ (R04962, EC 1.3.1.10). Catalysed by enoyl-[acyl-carrier protein] reductase I: CD187_11005.
Step 17: Decanoyl-[acp] + Malonyl-[acyl-carrier protein] <=> 3-Oxododecanoyl-[acp]. Decanoyl-[acp] + Malonyl-[acyl-carrier protein] <=> 3-Oxododecanoyl-[acp] + CO2 + Acyl-carrier protein (R04963, EC 2.3.1.179, 2.3.1.41). Catalysed by 3-oxoacyl-[acyl-carrier-protein] synthase I: CD187_07520; 3-oxoacyl-[acyl-carrier-protein] synthase II: CD187_14455.
Step 18: 3-Oxododecanoyl-[acp] <=> (3R)-3-Hydroxydodecanoyl-[acyl-carrier protein]. (3R)-3-Hydroxydodecanoyl-[acyl-carrier protein] + NADP+ <=> 3-Oxododecanoyl-[acp] + NADPH + H+ (R04964, EC 1.1.1.100). Catalysed by 3-oxoacyl-[acyl-carrier protein] reductase: fabG.
Step 19: (3R)-3-Hydroxydodecanoyl-[acyl-carrier protein] <=> trans-Dodec-2-enoyl-[acp]. (3R)-3-Hydroxydodecanoyl-[acyl-carrier protein] <=> trans-Dodec-2-enoyl-[acp] + H2O (R04965, EC 4.2.1.59). Catalysed by 3-hydroxyacyl-[acyl-carrier protein] dehydratase / trans-2-decenoyl-[acyl-carrier protein] isomerase: CD187_15070; 3-hydroxyacyl-[acyl-carrier-protein] dehydratase: fabZ.
Step 20: trans-Dodec-2-enoyl-[acp] <=> Dodecanoyl-[acyl-carrier protein]. Dodecanoyl-[acyl-carrier protein] + NAD+ <=> trans-Dodec-2-enoyl-[acp] + NADH + H+ (R04724, EC 1.3.1.9). Catalysed by enoyl-[acyl-carrier protein] reductase I: CD187_11005; enoyl-[acyl-carrier protein] reductase / trans-2-enoyl-CoA reductase (NAD+): CD187_23885. Alternatively: Dodecanoyl-[acyl-carrier protein] + NADP+ <=> trans-Dodec-2-enoyl-[acp] + NADPH + H+ (R04725, EC 1.3.1.10). Catalysed by enoyl-[acyl-carrier protein] reductase I: CD187_11005.
Step 21: Dodecanoyl-[acyl-carrier protein] + Malonyl-[acyl-carrier protein] <=> 3-Oxotetradecanoyl-[acp]. Dodecanoyl-[acyl-carrier protein] + Malonyl-[acyl-carrier protein] <=> 3-Oxotetradecanoyl-[acp] + CO2 + Acyl-carrier protein (R04726, EC 2.3.1.179, 2.3.1.41). Catalysed by 3-oxoacyl-[acyl-carrier-protein] synthase I: CD187_07520; 3-oxoacyl-[acyl-carrier-protein] synthase II: CD187_14455.
Step 22: 3-Oxotetradecanoyl-[acp] <=> (3R)-3-Hydroxytetradecanoyl-[acyl-carrier protein]. (3R)-3-Hydroxytetradecanoyl-[acyl-carrier protein] + NADP+ <=> 3-Oxotetradecanoyl-[acp] + NADPH + H+ (R04566, EC 1.1.1.100). Catalysed by 3-oxoacyl-[acyl-carrier protein] reductase: fabG.
Step 23: (3R)-3-Hydroxytetradecanoyl-[acyl-carrier protein] <=> trans-Tetradec-2-enoyl-[acp]. (3R)-3-Hydroxytetradecanoyl-[acyl-carrier protein] <=> trans-Tetradec-2-enoyl-[acp] + H2O (R04568, EC 4.2.1.59). Catalysed by 3-hydroxyacyl-[acyl-carrier protein] dehydratase / trans-2-decenoyl-[acyl-carrier protein] isomerase: CD187_15070; 3-hydroxyacyl-[acyl-carrier-protein] dehydratase: fabZ.
Step 24: trans-Tetradec-2-enoyl-[acp] <=> Tetradecanoyl-[acp]. Tetradecanoyl-[acp] + NAD+ <=> trans-Tetradec-2-enoyl-[acp] + NADH + H+ (R04966, EC 1.3.1.9). Catalysed by enoyl-[acyl-carrier protein] reductase I: CD187_11005; enoyl-[acyl-carrier protein] reductase / trans-2-enoyl-CoA reductase (NAD+): CD187_23885. Alternatively: Tetradecanoyl-[acp] + NADP+ <=> trans-Tetradec-2-enoyl-[acp] + NADPH + H+ (R04967, EC 1.3.1.10). Catalysed by enoyl-[acyl-carrier protein] reductase I: CD187_11005.
Step 25: Tetradecanoyl-[acp] + Malonyl-[acyl-carrier protein] <=> 3-Oxohexadecanoyl-[acp]. Tetradecanoyl-[acp] + Malonyl-[acyl-carrier protein] <=> 3-Oxohexadecanoyl-[acp] + CO2 + Acyl-carrier protein (R04968, EC 2.3.1.179, 2.3.1.41). Catalysed by 3-oxoacyl-[acyl-carrier-protein] synthase I: CD187_07520; 3-oxoacyl-[acyl-carrier-protein] synthase II: CD187_14455.
Step 26: 3-Oxohexadecanoyl-[acp] <=> (3R)-3-Hydroxypalmitoyl-[acyl-carrier protein]. (3R)-3-Hydroxypalmitoyl-[acyl-carrier protein] + NADP+ <=> 3-Oxohexadecanoyl-[acp] + NADPH + H+ (R04543, EC 1.1.1.100). Catalysed by 3-oxoacyl-[acyl-carrier protein] reductase: fabG.
Step 27: (3R)-3-Hydroxypalmitoyl-[acyl-carrier protein] <=> trans-Hexadec-2-enoyl-[acp]. (3R)-3-Hydroxypalmitoyl-[acyl-carrier protein] <=> trans-Hexadec-2-enoyl-[acp] + H2O (R04544, EC 4.2.1.59). Catalysed by 3-hydroxyacyl-[acyl-carrier protein] dehydratase / trans-2-decenoyl-[acyl-carrier protein] isomerase: CD187_15070; 3-hydroxyacyl-[acyl-carrier-protein] dehydratase: fabZ.
Step 28: trans-Hexadec-2-enoyl-[acp] <=> Hexadecanoyl-[acp]. Hexadecanoyl-[acp] + NAD+ <=> trans-Hexadec-2-enoyl-[acp] + NADH + H+ (R04969, EC 1.3.1.9). Catalysed by enoyl-[acyl-carrier protein] reductase I: CD187_11005; enoyl-[acyl-carrier protein] reductase / trans-2-enoyl-CoA reductase (NAD+): CD187_23885. Alternatively: Hexadecanoyl-[acp] + NADP+ <=> trans-Hexadec-2-enoyl-[acp] + NADPH + H+ (R04970, EC 1.3.1.10). Catalysed by enoyl-[acyl-carrier protein] reductase I: CD187_11005.

## beta-Oxidation (module M00087, complete in this genome)
Step 1: Palmitoyl-CoA <=> trans-Hexadec-2-enoyl-CoA. Palmitoyl-CoA + FAD <=> trans-Hexadec-2-enoyl-CoA + FADH2 (R01279, EC 1.3.99.-). Catalysed by acyl-CoA dehydrogenase: fadE (CD187_19330).
Step 2: trans-Hexadec-2-enoyl-CoA <=> (S)-3-Hydroxyhexadecanoyl-CoA. (S)-3-Hydroxyhexadecanoyl-CoA <=> trans-Hexadec-2-enoyl-CoA + H2O (R04738, EC 4.2.1.17). Catalysed by enoyl-CoA hydratase: CD187_14250; 3-hydroxyacyl-CoA dehydrogenase / enoyl-CoA hydratase / 3-hydroxybutyryl-CoA epimerase: fadJ (CD187_07470); 3-hydroxyacyl-CoA dehydrogenase / enoyl-CoA hydratase / 3-hydroxybutyryl-CoA epimerase / enoyl-CoA isomerase: fadB (CD187_23520).
Step 3: (S)-3-Hydroxyhexadecanoyl-CoA <=> 3-Oxopalmitoyl-CoA. (S)-3-Hydroxyhexadecanoyl-CoA + NAD+ <=> 3-Oxopalmitoyl-CoA + NADH + H+ (R04737, EC 1.1.1.35). Catalysed by 3-hydroxyacyl-CoA dehydrogenase / enoyl-CoA hydratase / 3-hydroxybutyryl-CoA epimerase: fadJ; 3-hydroxyacyl-CoA dehydrogenase / enoyl-CoA hydratase / 3-hydroxybutyryl-CoA epimerase / enoyl-CoA isomerase: fadB.
Step 4: 3-Oxopalmitoyl-CoA <=> Tetradecanoyl-CoA + Acetyl-CoA. Tetradecanoyl-CoA + Acetyl-CoA <=> CoA + 3-Oxopalmitoyl-CoA (R03991, EC 2.3.1.16). Catalysed by acetyl-CoA acyltransferase: fadI (CD187_07465), fadA (CD187_23525).
Step 5: Tetradecanoyl-CoA <=> trans-Tetradec-2-enoyl-CoA. Tetradecanoyl-CoA + FAD <=> trans-Tetradec-2-enoyl-CoA + FADH2 (R03990, EC 1.3.99.-). Catalysed by acyl-CoA dehydrogenase: fadE.
Step 6: trans-Tetradec-2-enoyl-CoA <=> (S)-3-Hydroxytetradecanoyl-CoA. (S)-3-Hydroxytetradecanoyl-CoA <=> trans-Tetradec-2-enoyl-CoA + H2O (R04740, EC 4.2.1.17). Catalysed by enoyl-CoA hydratase: CD187_14250; 3-hydroxyacyl-CoA dehydrogenase / enoyl-CoA hydratase / 3-hydroxybutyryl-CoA epimerase: fadJ; 3-hydroxyacyl-CoA dehydrogenase / enoyl-CoA hydratase / 3-hydroxybutyryl-CoA epimerase / enoyl-CoA isomerase: fadB.
Step 7: (S)-3-Hydroxytetradecanoyl-CoA <=> 3-Oxotetradecanoyl-CoA. (S)-3-Hydroxytetradecanoyl-CoA + NAD+ <=> 3-Oxotetradecanoyl-CoA + NADH (R04739, EC 1.1.1.35). Catalysed by 3-hydroxyacyl-CoA dehydrogenase / enoyl-CoA hydratase / 3-hydroxybutyryl-CoA epimerase: fadJ; 3-hydroxyacyl-CoA dehydrogenase / enoyl-CoA hydratase / 3-hydroxybutyryl-CoA epimerase / enoyl-CoA isomerase: fadB.
Step 8: 3-Oxotetradecanoyl-CoA <=> Lauroyl-CoA + Acetyl-CoA. Lauroyl-CoA + Acetyl-CoA <=> CoA + 3-Oxotetradecanoyl-CoA (R03858, EC 2.3.1.16). Catalysed by acetyl-CoA acyltransferase: fadI, fadA.
Step 9: Lauroyl-CoA <=> 2-trans-Dodecenoyl-CoA. Lauroyl-CoA + FAD <=> 2-trans-Dodecenoyl-CoA + FADH2 (R03857, EC 1.3.99.-). Catalysed by acyl-CoA dehydrogenase: fadE.
Step 10: 2-trans-Dodecenoyl-CoA <=> (S)-3-Hydroxydodecanoyl-CoA. (S)-3-Hydroxydodecanoyl-CoA <=> 2-trans-Dodecenoyl-CoA + H2O (R04170, EC 4.2.1.17). Catalysed by enoyl-CoA hydratase: CD187_14250; 3-hydroxyacyl-CoA dehydrogenase / enoyl-CoA hydratase / 3-hydroxybutyryl-CoA epimerase: fadJ; 3-hydroxyacyl-CoA dehydrogenase / enoyl-CoA hydratase / 3-hydroxybutyryl-CoA epimerase / enoyl-CoA isomerase: fadB.
Step 11: (S)-3-Hydroxydodecanoyl-CoA <=> 3-Oxododecanoyl-CoA. (S)-3-Hydroxydodecanoyl-CoA + NAD+ <=> 3-Oxododecanoyl-CoA + NADH + H+ (R04741, EC 1.1.1.35). Catalysed by 3-hydroxyacyl-CoA dehydrogenase / enoyl-CoA hydratase / 3-hydroxybutyryl-CoA epimerase: fadJ; 3-hydroxyacyl-CoA dehydrogenase / enoyl-CoA hydratase / 3-hydroxybutyryl-CoA epimerase / enoyl-CoA isomerase: fadB.
Step 12: 3-Oxododecanoyl-CoA <=> Decanoyl-CoA + Acetyl-CoA. Decanoyl-CoA + Acetyl-CoA <=> CoA + 3-Oxododecanoyl-CoA (R04742, EC 2.3.1.16). Catalysed by acetyl-CoA acyltransferase: fadI, fadA.
Step 13: Decanoyl-CoA <=> trans-Dec-2-enoyl-CoA. Decanoyl-CoA + FAD <=> trans-Dec-2-enoyl-CoA + FADH2 (R04754, EC 1.3.99.-). Catalysed by acyl-CoA dehydrogenase: fadE.
Step 14: trans-Dec-2-enoyl-CoA <=> (S)-Hydroxydecanoyl-CoA. (S)-Hydroxydecanoyl-CoA <=> trans-Dec-2-enoyl-CoA + H2O (R04744, EC 4.2.1.17). Catalysed by enoyl-CoA hydratase: CD187_14250; 3-hydroxyacyl-CoA dehydrogenase / enoyl-CoA hydratase / 3-hydroxybutyryl-CoA epimerase: fadJ; 3-hydroxyacyl-CoA dehydrogenase / enoyl-CoA hydratase / 3-hydroxybutyryl-CoA epimerase / enoyl-CoA isomerase: fadB.
Step 15: (S)-Hydroxydecanoyl-CoA <=> 3-Oxodecanoyl-CoA. Reaction R04743. No gene is listed for this step.
Step 16: 3-Oxodecanoyl-CoA <=> Octanoyl-CoA + Acetyl-CoA. Octanoyl-CoA + Acetyl-CoA <=> CoA + 3-Oxodecanoyl-CoA (R03778, EC 2.3.1.16). Catalysed by acetyl-CoA acyltransferase: fadI, fadA.
Step 17: Octanoyl-CoA <=> trans-Oct-2-enoyl-CoA. Octanoyl-CoA + FAD <=> trans-Oct-2-enoyl-CoA + FADH2 (R03777, EC 1.3.99.-). Catalysed by acyl-CoA dehydrogenase: fadE.
Step 18: trans-Oct-2-enoyl-CoA <=> (S)-3-Hydroxyoctanoyl-CoA. (S)-3-Hydroxyoctanoyl-CoA <=> trans-Oct-2-enoyl-CoA + H2O (R04746, EC 4.2.1.17). Catalysed by enoyl-CoA hydratase: CD187_14250; 3-hydroxyacyl-CoA dehydrogenase / enoyl-CoA hydratase / 3-hydroxybutyryl-CoA epimerase: fadJ; 3-hydroxyacyl-CoA dehydrogenase / enoyl-CoA hydratase / 3-hydroxybutyryl-CoA epimerase / enoyl-CoA isomerase: fadB.
Step 19: (S)-3-Hydroxyoctanoyl-CoA <=> 3-Oxooctanoyl-CoA. (S)-3-Hydroxyoctanoyl-CoA + NAD+ <=> 3-Oxooctanoyl-CoA + NADH + H+ (R04745, EC 1.1.1.35). Catalysed by 3-hydroxyacyl-CoA dehydrogenase / enoyl-CoA hydratase / 3-hydroxybutyryl-CoA epimerase: fadJ; 3-hydroxyacyl-CoA dehydrogenase / enoyl-CoA hydratase / 3-hydroxybutyryl-CoA epimerase / enoyl-CoA isomerase: fadB.
Step 20: 3-Oxooctanoyl-CoA <=> Hexanoyl-CoA + Acetyl-CoA. Hexanoyl-CoA + Acetyl-CoA <=> CoA + 3-Oxooctanoyl-CoA (R04747, EC 2.3.1.16). Catalysed by acetyl-CoA acyltransferase: fadI, fadA.
Step 21: Hexanoyl-CoA <=> trans-Hex-2-enoyl-CoA. Hexanoyl-CoA + FAD <=> trans-Hex-2-enoyl-CoA + FADH2 (R04751, EC 1.3.99.-). Catalysed by acyl-CoA dehydrogenase: fadE.
Step 22: trans-Hex-2-enoyl-CoA <=> (S)-Hydroxyhexanoyl-CoA. (S)-Hydroxyhexanoyl-CoA <=> trans-Hex-2-enoyl-CoA + H2O (R04749, EC 4.2.1.17). Catalysed by enoyl-CoA hydratase: CD187_14250; 3-hydroxyacyl-CoA dehydrogenase / enoyl-CoA hydratase / 3-hydroxybutyryl-CoA epimerase: fadJ; 3-hydroxyacyl-CoA dehydrogenase / enoyl-CoA hydratase / 3-hydroxybutyryl-CoA epimerase / enoyl-CoA isomerase: fadB.
Step 23: (S)-Hydroxyhexanoyl-CoA <=> 3-Oxohexanoyl-CoA. (S)-Hydroxyhexanoyl-CoA + NAD+ <=> 3-Oxohexanoyl-CoA + NADH + H+ (R04748, EC 1.1.1.35). Catalysed by 3-hydroxyacyl-CoA dehydrogenase / enoyl-CoA hydratase / 3-hydroxybutyryl-CoA epimerase: fadJ; 3-hydroxyacyl-CoA dehydrogenase / enoyl-CoA hydratase / 3-hydroxybutyryl-CoA epimerase / enoyl-CoA isomerase: fadB.
Step 24: 3-Oxohexanoyl-CoA <=> Butanoyl-CoA + Acetyl-CoA. Acetyl-CoA + Butanoyl-CoA <=> CoA + 3-Oxohexanoyl-CoA (R01177, EC 2.3.1.16, 2.3.1.9). Catalysed by acetyl-CoA C-acetyltransferase: CD187_04610, CD187_11835; acetyl-CoA acyltransferase: fadI, fadA.
Step 25: Butanoyl-CoA <=> Crotonoyl-CoA. Butanoyl-CoA + FAD <=> FADH2 + Crotonoyl-CoA (R01175, EC 1.3.99.-). Catalysed by acyl-CoA dehydrogenase: fadE.
Step 26: Crotonoyl-CoA <=> (S)-3-Hydroxybutanoyl-CoA. (S)-3-Hydroxybutanoyl-CoA <=> Crotonoyl-CoA + H2O (R03026, EC 4.2.1.17). Catalysed by enoyl-CoA hydratase: CD187_14250; 3-hydroxyacyl-CoA dehydrogenase / enoyl-CoA hydratase / 3-hydroxybutyryl-CoA epimerase: fadJ; 3-hydroxyacyl-CoA dehydrogenase / enoyl-CoA hydratase / 3-hydroxybutyryl-CoA epimerase / enoyl-CoA isomerase: fadB.
Step 27: (S)-3-Hydroxybutanoyl-CoA <=> Acetoacetyl-CoA. (S)-3-Hydroxybutanoyl-CoA + NAD+ <=> Acetoacetyl-CoA + NADH + H+ (R01975, EC 1.1.1.35). Catalysed by 3-hydroxyacyl-CoA dehydrogenase / enoyl-CoA hydratase / 3-hydroxybutyryl-CoA epimerase: fadJ; 3-hydroxyacyl-CoA dehydrogenase / enoyl-CoA hydratase / 3-hydroxybutyryl-CoA epimerase / enoyl-CoA isomerase: fadB.
Step 28: Acetoacetyl-CoA <=> Acetyl-CoA. 2 Acetyl-CoA <=> CoA + Acetoacetyl-CoA (R00238, EC 2.3.1.16, 2.3.1.9). Catalysed by acetyl-CoA C-acetyltransferase: CD187_04610, CD187_11835; acetyl-CoA acyltransferase: fadI, fadA.

## Tetrahydrofolate biosynthesis, GTP => THF (module M00126, complete in this genome)
Step 1: GTP <=> Formamidopyrimidine nucleoside triphosphate. GTP + H2O <=> Formamidopyrimidine nucleoside triphosphate (R00428, EC 3.5.4.16). Catalysed by GTP cyclohydrolase IA: CD187_08340.
Step 2: Formamidopyrimidine nucleoside triphosphate <=> 2,5-Diaminopyrimidine nucleoside triphosphate. Formamidopyrimidine nucleoside triphosphate + H2O <=> 2,5-Diaminopyrimidine nucleoside triphosphate + Formate (R05046, EC 3.5.4.16). Catalysed by GTP cyclohydrolase IA: CD187_08340.
Step 3: 2,5-Diaminopyrimidine nucleoside triphosphate <=> 2,5-Diamino-6-(5'-triphosphoryl-3',4'-trihydroxy-2'-oxopentyl)-amino-4-oxopyrimidine (R05048, EC 3.5.4.16). Catalysed by GTP cyclohydrolase IA: CD187_08340.
Step 4: 2,5-Diamino-6-(5'-triphosphoryl-3',4'-trihydroxy-2'-oxopentyl)-amino-4-oxopyrimidine <=> 7,8-Dihydroneopterin 3'-triphosphate. 7,8-Dihydroneopterin 3'-triphosphate + H2O <=> 2,5-Diamino-6-(5'-triphosphoryl-3',4'-trihydroxy-2'-oxopentyl)-amino-4-oxopyrimidine (R04639, EC 3.5.4.16). Catalysed by GTP cyclohydrolase IA: CD187_08340.
Step 5: 7,8-Dihydroneopterin 3'-triphosphate <=> Dihydroneopterin phosphate. 7,8-Dihydroneopterin 3'-triphosphate + H2O <=> Dihydroneopterin phosphate + Diphosphate (R04638, EC 3.6.1.67). Catalysed by dihydroneopterin triphosphate diphosphatase: CD187_09870.
Step 6: Dihydroneopterin phosphate <=> 7,8-Dihydroneopterin. Reaction R04621. No gene is listed for this step.
* Alternative to steps 5-6: 7,8-Dihydroneopterin 3'-triphosphate <=> 7,8-Dihydroneopterin. 7,8-Dihydroneopterin 3'-triphosphate + 3 H2O <=> 7,8-Dihydroneopterin + 3 Orthophosphate (R04620, EC 3.1.3.1). Catalysed by alkaline phosphatase: CD187_18445.
Step 7: 7,8-Dihydroneopterin <=> 6-(Hydroxymethyl)-7,8-dihydropterin. 7,8-Dihydroneopterin <=> Glycolaldehyde + 6-(Hydroxymethyl)-7,8-dihydropterin (R03504, EC 4.1.2.25). Catalysed by 7,8-dihydroneopterin aldolase/epimerase/oxygenase: folB (CD187_03590).
Step 8: 6-(Hydroxymethyl)-7,8-dihydropterin <=> 6-Hydroxymethyl-7,8-dihydropterin diphosphate. ATP + 6-(Hydroxymethyl)-7,8-dihydropterin <=> AMP + 6-Hydroxymethyl-7,8-dihydropterin diphosphate (R03503, EC 2.7.6.3). Catalysed by 2-amino-4-hydroxy-6-hydroxymethyldihydropteridine diphosphokinase: CD187_19790.
Step 9: From the product of step 7: 6-(Hydroxymethyl)-7,8-dihydropterin <=> Dihydropteroate. 6-(Hydroxymethyl)-7,8-dihydropterin + 4-Aminobenzoate <=> Dihydropteroate + H2O (R03066, EC 2.5.1.15). Catalysed by dihydropteroate synthase: CD187_02670.
Step 10: From the product of step 8: 6-Hydroxymethyl-7,8-dihydropterin diphosphate <=> Dihydropteroate. 6-Hydroxymethyl-7,8-dihydropterin diphosphate + 4-Aminobenzoate <=> Diphosphate + Dihydropteroate (R03067, EC 2.5.1.15). Catalysed by dihydropteroate synthase: CD187_02670.
Step 11: Dihydropteroate <=> Dihydrofolate. ATP + Dihydropteroate + L-Glutamate <=> ADP + Orthophosphate + Dihydrofolate (R02237, EC 6.3.2.12, 6.3.2.17). Catalysed by dihydrofolate synthase / folylpolyglutamate synthase: CD187_07585.
Step 12: Dihydrofolate <=> Tetrahydrofolate. Tetrahydrofolate + NAD+ <=> Dihydrofolate + NADH + H+ (R00936, EC 1.5.1.3). Catalysed by dihydrofolate reductase: folA (CD187_20300); dihydromonapterin reductase / dihydrofolate reductase: CD187_12555. Alternatively: Tetrahydrofolate + NADP+ <=> Dihydrofolate + NADPH + H+ (R00939, EC 1.5.1.3). Catalysed by dihydrofolate reductase: folA; dihydromonapterin reductase / dihydrofolate reductase: CD187_12555.

## Citrate cycle (TCA cycle, Krebs cycle) (module M00009, complete in this genome)
Step 1: Acetyl-CoA + Oxaloacetate <=> Citrate. Citrate + CoA <=> Acetyl-CoA + H2O + Oxaloacetate (R00351, EC 2.3.3.1, 2.3.3.5). Catalysed by citrate synthase: CD187_16700; 2-methylcitrate synthase: CD187_18670.
Step 2: Citrate <=> Isocitrate. Citrate <=> cis-Aconitate + H2O (R01325, EC 4.2.1.3). Catalysed by aconitate hydratase 2 / 2-methylisocitrate dehydratase: acnB (CD187_19915); aconitate hydratase A / 2-methylisocitrate dehydratase: acnA (CD187_10935). Then: Isocitrate <=> cis-Aconitate + H2O (R01900, EC 4.2.1.3). Catalysed by aconitate hydratase 2 / 2-methylisocitrate dehydratase: acnB; aconitate hydratase A / 2-methylisocitrate dehydratase: acnA. Alternatively: Citrate <=> Isocitrate (R01324, EC 4.2.1.3). Catalysed by aconitate hydratase 2 / 2-methylisocitrate dehydratase: acnB; aconitate hydratase A / 2-methylisocitrate dehydratase: acnA.
Step 3: Isocitrate <=> 2-Oxoglutarate. Isocitrate + NADP+ <=> Oxalosuccinate + NADPH + H+ (R01899, EC 1.1.1.42). Catalysed by isocitrate dehydrogenase: CD187_14015. Then: Oxalosuccinate <=> 2-Oxoglutarate + CO2 (R00268, EC 1.1.1.42). Catalysed by isocitrate dehydrogenase: CD187_14015. Alternatively: Isocitrate + NADP+ <=> 2-Oxoglutarate + CO2 + NADPH + H+ (R00267, EC 1.1.1.42). Catalysed by isocitrate dehydrogenase: CD187_14015.
Step 4: 2-Oxoglutarate + Enzyme N6-(lipoyl)lysine => [Dihydrolipoyllysine-residue succinyltransferase] S-succinyldihydrolipoyllysine. 2-Oxoglutarate + Thiamin diphosphate <=> 3-Carboxy-1-hydroxypropyl-ThPP + CO2 (R00621, EC 1.2.4.2). Catalysed by 2-oxoglutarate dehydrogenase E1 component: sucA (CD187_16670). Then: 3-Carboxy-1-hydroxypropyl-ThPP + Enzyme N6-(lipoyl)lysine <=> [Dihydrolipoyllysine-residue succinyltransferase] S-succinyldihydrolipoyllysine + Thiamin diphosphate (R03316, EC 1.2.4.2). Catalysed by 2-oxoglutarate dehydrogenase E1 component: sucA. Alternatively: 2-Oxoglutarate + Enzyme N6-(lipoyl)lysine <=> [Dihydrolipoyllysine-residue succinyltransferase] S-succinyldihydrolipoyllysine + CO2 (R01700, EC 1.2.4.2). Catalysed by 2-oxoglutarate dehydrogenase E1 component: sucA.
Step 5: [Dihydrolipoyllysine-residue succinyltransferase] S-succinyldihydrolipoyllysine => Succinyl-CoA + Enzyme N6-(dihydrolipoyl)lysine. Succinyl-CoA + Enzyme N6-(dihydrolipoyl)lysine <=> CoA + [Dihydrolipoyllysine-residue succinyltransferase] S-succinyldihydrolipoyllysine (R02570, EC 2.3.1.61). Catalysed by 2-oxoglutarate dehydrogenase E2 component (dihydrolipoamide succinyltransferase): CD187_16665.
Step 6: Enzyme N6-(dihydrolipoyl)lysine <=> Enzyme N6-(lipoyl)lysine. Enzyme N6-(dihydrolipoyl)lysine + NAD+ <=> Enzyme N6-(lipoyl)lysine + NADH + H+ (R07618, EC 1.8.1.4). Catalysed by dihydrolipoyl dehydrogenase: lpdA (CD187_19940).
Step 7: Succinyl-CoA <=> Succinate. ATP + Succinate + CoA <=> ADP + Orthophosphate + Succinyl-CoA (R00405, EC 6.2.1.5). Catalysed by succinyl-CoA synthetase alpha subunit: CD187_16655; succinyl-CoA synthetase beta subunit: CD187_16660.
Step 8: Succinate <=> Fumarate. Quinone + Succinate <=> Hydroquinone + Fumarate (R02164, EC 1.3.5.1). Catalysed by succinate dehydrogenase flavoprotein subunit: CD187_16680; succinate dehydrogenase iron-sulfur subunit: sdhB (CD187_16675); succinate dehydrogenase cytochrome b subunit: sdhC (CD187_16690); succinate dehydrogenase membrane anchor subunit: sdhD (CD187_16685); succinate dehydrogenase flavoprotein subunit: CD187_21720; succinate dehydrogenase iron-sulfur subunit: CD187_21725; succinate dehydrogenase subunit C: CD187_21730; succinate dehydrogenase subunit D: CD187_21735.
Step 9: Fumarate <=> (S)-Malate. (S)-Malate <=> Fumarate + H2O (R01082, EC 4.2.1.2). Catalysed by fumarate hydratase D: CD187_13190; fumarate hydratase, class I: CD187_12610, CD187_16590, CD187_21895; fumarate hydratase, class II: fumC (CD187_12605).
Step 10: (S)-Malate <=> Oxaloacetate. (S)-Malate + NAD+ <=> Oxaloacetate + NADH + H+ (R00342, EC 1.1.1.37). Catalysed by malate dehydrogenase: CD187_02395. Alternatively: (S)-Malate + Quinone <=> Oxaloacetate + Hydroquinone (R00361, EC 1.1.5.4). Catalysed by malate dehydrogenase (quinone): mqo (CD187_08015).

## De novo purine biosynthesis, PRPP + glutamine => IMP (module M00048, complete in this genome)
Step 1: 5-Phospho-alpha-D-ribose 1-diphosphate + L-Glutamine <=> 5-Phosphoribosylamine. 5-Phosphoribosylamine + Diphosphate + L-Glutamate <=> L-Glutamine + 5-Phospho-alpha-D-ribose 1-diphosphate + H2O (R01072, EC 2.4.2.14). Catalysed by amidophosphoribosyltransferase: CD187_07600.
Step 2: 5-Phosphoribosylamine <=> 5'-Phosphoribosylglycinamide. ATP + 5-Phosphoribosylamine + Glycine <=> ADP + Orthophosphate + 5'-Phosphoribosylglycinamide (R04144, EC 6.3.4.13). Catalysed by phosphoribosylamine---glycine ligase: CD187_22630.
Step 3: 5'-Phosphoribosylglycinamide <=> 5'-Phosphoribosyl-N-formylglycinamide. 10-Formyltetrahydrofolate + 5'-Phosphoribosylglycinamide <=> Tetrahydrofolate + 5'-Phosphoribosyl-N-formylglycinamide (R04325, EC 2.1.2.2). Catalysed by phosphoribosylglycinamide formyltransferase 1: CD187_06860. Alternatively: Formate + ATP + 5'-Phosphoribosylglycinamide <=> ADP + Orthophosphate + 5'-Phosphoribosyl-N-formylglycinamide (R06974, EC 6.3.1.21). Catalysed by phosphoribosylglycinamide formyltransferase 2: CD187_09950.
Step 4: 5'-Phosphoribosyl-N-formylglycinamide <=> 2-(Formamido)-N1-(5'-phosphoribosyl)acetamidine. ATP + 5'-Phosphoribosyl-N-formylglycinamide + L-Glutamine + H2O <=> ADP + Orthophosphate + 2-(Formamido)-N1-(5'-phosphoribosyl)acetamidine + L-Glutamate (R04463, EC 6.3.5.3). Catalysed by phosphoribosylformylglycinamidine synthase: CD187_06540.
Step 5: 2-(Formamido)-N1-(5'-phosphoribosyl)acetamidine <=> Aminoimidazole ribotide. ATP + 2-(Formamido)-N1-(5'-phosphoribosyl)acetamidine <=> ADP + Orthophosphate + Aminoimidazole ribotide (R04208, EC 6.3.3.1). Catalysed by phosphoribosylformylglycinamidine cyclo-ligase: CD187_06865.
Step 6: Aminoimidazole ribotide <=> 5-Carboxyamino-1-(5-phospho-D-ribosyl)imidazole. ATP + Aminoimidazole ribotide + HCO3- <=> ADP + Orthophosphate + 5-Carboxyamino-1-(5-phospho-D-ribosyl)imidazole (R07404, EC 6.3.4.18). Catalysed by 5-(carboxyamino)imidazole ribonucleotide synthase: CD187_17700.
Step 7: 5-Carboxyamino-1-(5-phospho-D-ribosyl)imidazole <=> 1-(5-Phospho-D-ribosyl)-5-amino-4-imidazolecarboxylate (R07405, EC 5.4.99.18). Catalysed by 5-(carboxyamino)imidazole ribonucleotide mutase: purE (CD187_17695).
Step 8: 1-(5-Phospho-D-ribosyl)-5-amino-4-imidazolecarboxylate <=> 1-(5'-Phosphoribosyl)-5-amino-4-(N-succinocarboxamide)-imidazole. ATP + 1-(5-Phospho-D-ribosyl)-5-amino-4-imidazolecarboxylate + L-Aspartate <=> ADP + Orthophosphate + 1-(5'-Phosphoribosyl)-5-amino-4-(N-succinocarboxamide)-imidazole (R04591, EC 6.3.2.6). Catalysed by phosphoribosylaminoimidazole-succinocarboxamide synthase: CD187_06940.
Step 9: 1-(5'-Phosphoribosyl)-5-amino-4-(N-succinocarboxamide)-imidazole <=> 1-(5'-Phosphoribosyl)-5-amino-4-imidazolecarboxamide. 1-(5'-Phosphoribosyl)-5-amino-4-(N-succinocarboxamide)-imidazole <=> Fumarate + 1-(5'-Phosphoribosyl)-5-amino-4-imidazolecarboxamide (R04559, EC 4.3.2.2). Catalysed by adenylosuccinate lyase: CD187_14050.
